1218173.9 (emmamglass/ProbioticsAndWomensHealth): Methane metabolism
Organism: Alkalihalobacillus alcalophilus ATCC 27647 = CGMCC 1.3604
9 reactions and 14 genes.
The model file names no subsystems; reactions are grouped by the subsystem or pathway that their identifiers have in BiGG, VMH, KEGG or MetaCyc, so a group may be only a fragment of its pathway.
Gene identifiers with a prefix, such as bkw:BkAM31D_07320, appear to be sequence matches in KEGG and can belong to other species.

1. RXN-2962, EC 1.-.-.-, 1.1.1.284
   S-(Hydroxymethyl)glutathione + NAD <=> S-Formylglutathione + NADH + H+  (cytosol)
   Genes: bkw:BkAM31D_07320 or bkw:BkAM31D_07355

2. Fructose-Bisphosphate Aldolase, Putative, EC 4.1.2.13
   Glycerone-phosphate + Glyceraldehyde3-phosphate <=> D-fructose-1,6-bisphosphate  (cytosol)
   Genes: bkw:BkAM31D_24615

3. Fructose-1,6-Bisphosphatase, Putative / D-Fructose-1,6-Bisphosphate 1-Phosphohydrolase, Putative / Fbpase, Putative, EC 3.1.3.11
   H2O + D-fructose-1,6-bisphosphate <=> D-fructose-6-phosphate + Phosphate  (cytosol)
   Genes: bha:BH3783 or bha:BH3431 or bkw:BkAM31D_22920

4. Phosphofructokinase, EC 2.7.1.11
   ATP + D-fructose-6-phosphate <=> ADP + H+ + D-fructose-1,6-bisphosphate  (cytosol)
   Genes: bpf:BpOF4_03385

5. D-Arabino-Hex-3-Ulose-6-Phosphate Isomerase, EC 5.3.1.27
   D-arabino-6-Phospho-hex-3-ulose <=> D-fructose-6-phosphate  (cytosol)
   Genes: bkw:BkAM31D_07115

6. Coenzyme B:coenzyme M:methanophenazine oxidoreductase, EC 1.8.98.1
   CoM-S-S-CoB + Dihydromethanophenazine <=> HTP + Methanophenazine + CoM  (cytosol)
   Genes: tmp:F9Y86_13675 or mhz:Metho_1043

7. 5,10-methylenetetrahydromethanopterin:glycine hydroxymethyltransferase, EC 2.1.2.-, 2.1.2.1
   H4MPT + L-Serine <=> 5,10-Methylenetetrahydromethanopterin + H2O + Glycine  (cytosol)
   Genes: bkw:BkAM31D_24435 or rgl:CS053_14505

8. (2S)-Lactyl-2-Diphospho-5'-Guanosine:7,8-Didemethyl-8-Hydroxy-5-Deazariboflavin Lactylphosphotransferase, EC 2.7.8.28
   7,8-didemethyl-8-hydroxy-5-deazariboflavin + lactyl-(2)-diphospho-(5')-guanosine => 10-[(2S,3S,4R)-5-{[(1S)-1-carboxylatoethyl phosphonato]oxy}-2,3,4-trihydroxypentyl]-8-hydroxy- 2,4-dioxo-2H,3H,4H,10H-pyrimido[4,5-b]quinolin-3-ide + H+ + GMP  (cytosol)
   Genes: mka:MK1489

9. L-glutamate:coenzyme gamma-F420-2 (ADP-forming), EC 6.3.2.32
   Coenzyme F420 + ATP + L-Glutamate => 5-O-({[(2S)-1-{[(1S)-1-carboxylato-4-{[(1S)-1-carboxylato-4-{[(1S)-1,3-dicarboxylatopropyl]amino}-4-oxobutyl]amino}-4-oxobutyl]amino}-1-oxopropan-2-yl]oxy}phosphinato)-1-deoxy-1-(8-hydroxy-2,4-dioxo-2H-pyrimido[4,5-b]quinolin-3-id-10(4H)-yl)-D-ribitol + ADP + Phosphate + H+  (cytosol)
   Genes: aqt:FN924_11475

Genes: bha:BH3783, bha:BH3431, bkw:BkAM31D_22920, bkw:BkAM31D_07320, bkw:BkAM31D_07355, bkw:BkAM31D_24615, tmp:F9Y86_13675, mhz:Metho_1043, bpf:BpOF4_03385, bkw:BkAM31D_24435, rgl:CS053_14505, bkw:BkAM31D_07115, mka:MK1489, aqt:FN924_11475